One subsystem of Path2Models BMID000000140909, a genome-scale metabolic model of Pseudomonas aeruginosa (strain ATCC 15692 / PAO1 / 1C / PRS 101 / LMG 12228): 1 reaction.
The model assigns no subsystems; reactions are grouped by the KEGG pathway of their KEGG reaction, so a group may be only a fragment of its pathway. Arrows are two-way because the pipeline did not curate directions.

- H(+) + NADH(2-) + acetyl-CoA(4-) <=> CoA + acetaldehyde + NAD(+) in the intracellular. acetaldehyde:NAD+ oxidoreductase (CoA-acetylating) (EC 1.2.1.10), no gene assigned. KEGG R00228.

Subsystem: Dioxin degradation